Glycine and Serine Metabolism in an organism or community that the file does not name
Subsystem of CparvumIowaII (acalvarezy/Crypto_transcriptomics), a genome-scale metabolic model of an organism or community that the file does not name. It holds 3 reactions.
The model file names no subsystems; reactions are grouped by the subsystem or pathway that their identifiers have in BiGG, VMH, KEGG or MetaCyc, so a group may be only a fragment of its pathway.

reaction | equation | compartment | EC | gene rule | PMID
PGCD: Phosphoglycerate dehydrogenase | 3-Phospho-D-glycerate + NAD+ => 3-Phosphohydroxypyruvate + H+ + NADH | cytoplasm | 1.1.1.95 | - | -
PSERT: Phosphoserine transaminase | 3-Phosphohydroxypyruvate + L-Glutamate => 2-Oxoglutarate + O-Phospho-L-serine | cytoplasm | 2.6.1.52 | - | -
PSP_L: Phosphoserine phosphatase (L-serine) | H2O + O-Phospho-L-serine => Phosphate + L-Serine | cytoplasm | 3.1.3.3 | - | -